One subsystem of workspaceWorkingMsiModel25Aug (franciscozorrilla/Chalmers-iGEM2018), a genome-scale metabolic model of an organism or community that the file does not name: 12 reactions.

- m02805c => m03142c. HMR 2114, no gene assigned.
- m02039c + m02555c + m02630c + m03142c => m01415c + m02040c + m02554c. HMR_2115 (EC 1.14.13.-, 1.14.13.159), no gene assigned.
- m01415c + m02039c + m02555c + m02630c => m00608c + m02040c + m02554c. HMR_2129 (EC 1.14.13.-), no gene assigned.
- m00608c + m02039c + m02553c + m02630c => m00607c + m02040c + m02552c. HMR_2131 (EC 1.14.13.-), no gene assigned.
- m00607c + m02630c => m00621c + m02041c. HMR_2133 (EC 1.14.13.-), no gene assigned.
- m00621c + m02630c => m00622c + m02041c. HMR_2135 (EC 1.14.13.-), no gene assigned.
- m01415c + m02039c + m02555c + m02630c => m00035c + m02040c + m02554c. HMR_2138 (EC 1.14.13.126), no gene assigned.
- m00035c + m02039c + m02553c + m02630c => m01416c + m02040c + m02552c. HMR_2139 (EC 1.14.13.126), no gene assigned.
- m01416c + m02555c + m02630c => m00612c + m02039c + m02040c + m02554c. HMR_2142 (EC 1.14.13.-), no gene assigned.
- m00612c + m02039c + m02555c + m02630c => m00611c + m02040c + m02554c. HMR_2144 (EC 1.14.13.-), no gene assigned.
- m02039c + m02555c + m02630c + m03141c => m00620m + m02040c + m02554c. HMR_7996 (EC 1.14.13.15), no gene assigned.
- m00035c + m02039c + m02555c + m02630c => m01416c + m02040c + m02554c. HMR_8006, no gene assigned.

Subsystem: Vitamin D metabolism